A KEGG organism pathway
Organism: Aquabacterium sp. J223 (Prokaryotes > Bacteria > Betaproteobacteria > Aquabacterium)
Derived from the reference map by orthology, which does not show that the pathway is active here.
Only part of this genome's gene assignments is listed here.

[Reactions]
Hydrogen sulfide => L-Cysteine. O-Acetyl-L-serine + Hydrogen sulfide <=> L-Cysteine + Acetate (R00897, EC 2.5.1.47). Catalysed by cysteine synthase: cysK (LRS07_05550).

The pathway described above: Sulfur cycle - Aquabacterium sp. J223
KEGG pathway aqj01320
Class: Pathway map
